One subsystem of Ostreococcus_'lucimarinus'_SEED_model (dengxiao01/model_contorl), a genome-scale metabolic model of Ostreococcus sp. 'lucimarinus': 3 reactions and 3 genes.
The model file names no subsystems; reactions are grouped by the subsystem or pathway that their identifiers have in BiGG, VMH, KEGG or MetaCyc, so a group may be only a fragment of its pathway.

1. RXN-9555, EC 3.1.2.14
   H2O + Cis-vaccenoyl-ACPs ⇌ H+ + ACP + (11Z)-octadec-11-enoate  (stroma_0)
   Genes: 29285

2. FabF_d0, EC 2.3.1.179
   CO2 + ACP + 3-oxo-cis-vaccenoyl-ACPs → Malonyl-acyl-carrierprotein- + O-(S-9Z-hexadecenoylpantetheine-4'-phosphoryl)-L-serine residue  (stroma_0)
   Genes: 35878

3. 1.3.1.9-RXN
   NAD + Cis-vaccenoyl-ACPs ⇌ NADH + H+ + a ( 2-trans-11-cis)-octadeca-2,11-dienoyl-[acyl-carrier protein]  (stroma_0)
   Genes: 32790

Subsystem: cis-vaccenate biosynthesis